A KEGG organism pathway
Organism: Bartonella sp. JB63 (Prokaryotes > Bacteria > Alphaproteobacteria > Bartonella)
Projected from a reference pathway through KEGG orthologs, so not all of it need apply to this organism.

Reaction sequence 1:
(1) D-Fructose 6-phosphate + D-Glyceraldehyde 3-phosphate <=> D-Erythrose 4-phosphate + D-Xylulose 5-phosphate (R01067, EC 2.2.1.1). Catalysed by transketolase: BJB63x_010870.
(2) D-Erythrose 4-phosphate + D-Fructose 6-phosphate <=> Sedoheptulose 7-phosphate + D-Glyceraldehyde 3-phosphate. Sedoheptulose 7-phosphate + D-Glyceraldehyde 3-phosphate <=> D-Erythrose 4-phosphate + D-Fructose 6-phosphate (R08575, EC 2.2.1.2). Catalysed by transaldolase: BJB63x_011120.
(3) Sedoheptulose 7-phosphate + D-Glyceraldehyde 3-phosphate <=> D-Ribose 5-phosphate + D-Xylulose 5-phosphate (R01641, EC 2.2.1.1). Catalysed by transketolase: BJB63x_010870.
(4) D-Xylulose 5-phosphate <=> D-Ribulose 5-phosphate. D-Ribulose 5-phosphate <=> D-Xylulose 5-phosphate (R01529, EC 5.1.3.1). Catalysed by ribulose-phosphate 3-epimerase: BJB63x_005410.
(5) D-Ribulose 5-phosphate <=> D-Ribose 5-phosphate. D-Ribose 5-phosphate <=> D-Ribulose 5-phosphate (R01056, EC 5.3.1.6). Catalysed by ribose 5-phosphate isomerase A: BJB63x_007060.

Reaction sequence 2 (genes listed for only part of it):
(1) beta-D-Glucose 6-phosphate => D-Glucono-1,5-lactone 6-phosphate. Reaction R02736 or R10907. No gene is listed for this step.
(2) D-Glucono-1,5-lactone 6-phosphate => 6-Phospho-D-gluconate. D-Glucono-1,5-lactone 6-phosphate + H2O <=> 6-Phospho-D-gluconate (R02035, EC 3.1.1.31). Catalysed by 6-phosphogluconolactonase: BJB63x_001070.
(3) 6-Phospho-D-gluconate => D-Ribulose 5-phosphate. Reaction R01528 or R10221. No gene is listed for this step.
(4) D-Ribulose 5-phosphate <=> D-Xylulose 5-phosphate. Reaction R01529 (BJB63x_005410), as in step 4 of reaction sequence 1.
(5) From the product of step 3: D-Ribulose 5-phosphate <=> D-Ribose 5-phosphate. Reaction R01056 (BJB63x_007060), as in step 5 of reaction sequence 1.
(6) D-Ribose 5-phosphate + D-Xylulose 5-phosphate <=> Sedoheptulose 7-phosphate + D-Glyceraldehyde 3-phosphate. Reaction R01641 (BJB63x_010870), as in step 3 of reaction sequence 1.
(7) Sedoheptulose 7-phosphate + D-Glyceraldehyde 3-phosphate <=> D-Erythrose 4-phosphate + D-Fructose 6-phosphate. Reaction R08575 (BJB63x_011120), as in step 2 of reaction sequence 1.
(8) D-Erythrose 4-phosphate + D-Xylulose 5-phosphate <=> D-Fructose 6-phosphate + D-Glyceraldehyde 3-phosphate. Reaction R01067 (BJB63x_010870), as in step 1 of reaction sequence 1.
(9) D-Fructose 6-phosphate <=> alpha-D-Glucose 6-phosphate. alpha-D-Glucose 6-phosphate <=> D-Fructose 6-phosphate (R13199, EC 5.3.1.9). Catalysed by glucose-6-phosphate isomerase: BJB63x_001190.
(10) alpha-D-Glucose 6-phosphate <=> beta-D-Glucose 6-phosphate (R02739, EC 5.3.1.9). Catalysed by glucose-6-phosphate isomerase: BJB63x_001190.

Further reactions:
- D-Fructose 1,6-bisphosphate <=> D-Glyceraldehyde 3-phosphate. D-Fructose 1,6-bisphosphate <=> Glycerone phosphate + D-Glyceraldehyde 3-phosphate (R01068, EC 4.1.2.13). Catalysed by fructose-bisphosphate aldolase, class I: BJB63x_010840.
- D-Ribose 5-phosphate <=> 5-Phospho-alpha-D-ribose 1-diphosphate. ATP + D-Ribose 5-phosphate <=> AMP + 5-Phospho-alpha-D-ribose 1-diphosphate (R01049, EC 2.7.6.1). Catalysed by ribose-phosphate pyrophosphokinase: BJB63x_001840.
- D-Fructose 1,6-bisphosphate => D-Fructose 6-phosphate. D-Fructose 1,6-bisphosphate + H2O <=> D-Fructose 6-phosphate + Orthophosphate (R00762, EC 3.1.3.11). Catalysed by fructose-1,6-bisphosphatase II / sedoheptulose-1,7-bisphosphatase: BJB63x_005060.
- alpha-D-Glucose 6-phosphate <=> beta-D-Fructose 6-phosphate (R02740, EC 5.3.1.9). Catalysed by glucose-6-phosphate isomerase: BJB63x_001190.
- alpha-D-Ribose 1-phosphate <=> D-Ribose 5-phosphate (R01057, EC 5.4.2.2). Catalysed by phosphoglucomutase: BJB63x_009930.

The pathway described above: Pentose phosphate pathway - Bartonella sp. JB63
KEGG pathway barj00030
Class: Metabolism > Carbohydrate metabolism

The pentose phosphate pathway is a process of glucose turnover that produces NADPH as reducing equivalents and pentoses as essential parts of nucleotides. There are two different phases in the pathway. One is irreversible oxidative phase in which glucose-6P is converted to ribulose-5P by oxidative decarboxylation, and NADPH is generated. The other is reversible non-oxidative phase in which phosphorylated sugars are interconverted to generate xylulose-5P, ribulose-5P, and ribose-5P. Phosphoribosyl pyrophosphate (PRPP) formed from ribose-5P is an activated compound used in the biosynthesis of histidine and purine/pyrimidine nucleotides. This pathway map also shows the Entner-Doudoroff pathway where 6-P-gluconate is dehydrated and then cleaved into pyruvate and glyceraldehyde-3P.

Modules complete in this genome:
- PRPP biosynthesis, ribose-5P => PRPP (M00005)
- Pentose phosphate pathway, non-oxidative phase, fructose-6P => ribose-5P (M00007)
